Organism: Pseudomonas aeruginosa
Category: Metabolite Pathway / Metabolic
Propagated by homology from SMP0001318

Steps
1. Dihydroxyacetone phosphate + Hydrogen Ion + NADPH => NADP + Glycerol 3-phosphate; enzyme: glycerol-3-phosphate dehydrogenase (aerobic); EC 1.1.1.94
2. CDP-DG(17:0cycw7/17:0cycw7) + Glycerol 3-phosphate => Cytidine monophosphate + Hydrogen Ion + PGP(17:0cycw7/17:0cycw7); EC 2.7.8.5
3. Water + PGP(17:0cycw7/17:0cycw7) => PG(17:0cycw7/17:0cycw7) + Phosphate; enzyme: phosphatidylglycerophosphatase
4. PG(19:0cycw7/15:0cycw5) + PG(17:0cycw7/17:0cycw7) => Glycerol + CL(19:0cycw7/15:0cycw5/17:0cycw7/17:0cycw7); enzyme: cardiolipin synthase (clsA); EC 2.7.8.-
5. acyl-[acp] + Glycerol 3-phosphate => a holo-[acyl-carrier protein] + LPA(19:0cycw7/0:0); enzyme: Glycerol-3-phosphate acyltransferase (plsB); EC 2.3.1.15
6. LPA(19:0cycw7/0:0) + 9,10-Methylenetetradecanoyl-CoA => Coenzyme A + PA(19:0cycw7/15:0cycw5)
7. PA(19:0cycw7/15:0cycw5) + Cytidine triphosphate + Hydrogen Ion => CDP-DG(19:0cycw7/15:0cycw5) + Pyrophosphate
8. L-Serine + CDP-DG(19:0cycw7/15:0cycw5) => Cytidine monophosphate + Hydrogen Ion + PS(19:0cycw7/15:0cycw5)
9. Hydrogen Ion + PS(19:0cycw7/15:0cycw5) => Carbon dioxide + PE(19:0cycw7/15:0cycw5); enzyme: Phosphatidylserine decarboxylase proenzyme (psd)
10. PE(19:0cycw7/15:0cycw5) + PG(17:0cycw7/17:0cycw7) => Ethanolamine + CL(19:0cycw7/15:0cycw5/17:0cycw7/17:0cycw7)
11. LPA(19:0cycw7/0:0) + acyl-[acp] => PA(19:0cycw7/15:0cycw5) + a holo-[acyl-carrier protein]; EC 2.3.1.51
12. 11,12-Methyleneoctadecanoyl-CoA + Glycerol 3-phosphate => Coenzyme A + LPA(19:0cycw7/0:0); enzyme: Glycerol-3-phosphate acyltransferase (plsB)

Linked pathways
Glycolysis and Pyruvate Dehydrogenase (SMP0000807) via Dihydroxyacetone phosphate

Proteins
Cardiolipin synthase A (clsA, B7V5T6); acyl-[acp]; Phosphatidylserine decarboxylase proenzyme (psd, A6VD70); Glycerol-3-phosphate acyltransferase (plsB, B7V2U0)

Metabolites
11,12-Methyleneoctadecanoyl-CoA; 9,10-Methylenetetradecanoyl-CoA; CDP-DG(17:0cycw7/17:0cycw7); CDP-DG(19:0cycw7/15:0cycw5); CL(19:0cycw7/15:0cycw5/17:0cycw7/17:0cycw7); Carbon dioxide; Coenzyme A; Cytidine monophosphate; Cytidine triphosphate; Dihydroxyacetone phosphate; Ethanolamine; Glycerol; Glycerol 3-phosphate; Hydrogen Ion; L-Serine; LPA(19:0cycw7/0:0); NADP; NADPH; PA(19:0cycw7/15:0cycw5); PE(19:0cycw7/15:0cycw5); PG(17:0cycw7/17:0cycw7); PG(19:0cycw7/15:0cycw5); PGP(17:0cycw7/17:0cycw7); PS(19:0cycw7/15:0cycw5); Phosphate; Pyrophosphate; Water; a holo-[acyl-carrier protein]

Summary
Phospholipids are membrane components in P. aeruginosa. All phospholipids contain sn-glycerol-3-phosphate esterified with fatty acids at the sn-1 and sn-2 positions. The reaction starts from a glycerone phosphate (dihydroxyacetone phosphate) produced in glycolysis. The glycerone phosphate is transformed into an sn-glycerol 3-phosphate (glycerol 3 phosphate) by NADPH-driven glycerol-3-phosphate dehydrogenase. sn-Glycerol 3-phosphate is transformed to a 1-acyl-sn-glycerol 3-phosphate (lysophosphatidic acid). This can be achieved by an sn-glycerol-3-phosphate acyltransferase that interacts either with a long-chain acyl-CoA or with an acyl-[acp]. The 1-acyl-sn-glycerol 3-phosphate is transformed into a 1,2-diacyl-sn-glycerol 3-phosphate (phosphatidic acid) through a 1-acylglycerol-3-phosphate O-acyltransferase. This compound is then converted into a CPD-diacylglycerol through a CTP phosphatidate cytididyltransferase. CPD-diacylglycerol can be transformed either into an L-1-phosphatidylserine or an L-1-phosphatidylglycerol-phosphate through a phosphatidylserine synthase or a phosphatidylglycerophosphate synthase, respectively. The L-1-phosphatidylserine transforms into L-1-phosphatidylethanolamine through a phosphatidylserine decarboxylase. On the other hand, L-1-phosphatidylglycerol-phosphate gets transformed into an L-1-phosphatidyl-glycerol through a phosphatidylglycerophosphatase. These 2 products combine to produce a cardiolipin and an ethanolamine. The L-1 phosphatidyl-glycerol can also interact with cardiolipin synthase resulting in a glycerol and a cardiolipin.

References
PMID 17038190, PMID 28767643, PMID 8654980, PMID 10984043, PMID 19047519

Pathway: Phospholipid Biosynthesis CL(19:0cycw7/15:0cycw5/17:0cycw7/17:0cycw7) (SMP0121629, PW122937)